# Cardiolipin Biosynthesis CL(18:0/18:1(9Z)/18:1(9Z)/20:0) (SMP0099113, PW100136)

Organism: Drosophila melanogaster
Category: Metabolite Pathway / Metabolic

## Description
Cardiolipin (CL) is an important component of the inner mitochondrial membrane where it constitutes about 20% of the total lipid composition. It is essential for the optimal function of numerous enzymes that are involved in mitochondrial energy metabolism (Wikipedia). Cardiolipin biosynthesis occurs mainly in the mitochondria, but there also exists an alternative synthesis route for CDP-diacylglycerol that takes place in the endoplasmic reticulum. This second route may supplement this pathway. All membrane-localized enzymes are coloured dark green in the image. First, dihydroxyacetone phosphate (or glycerone phosphate) from glycolysis is used by the cytosolic enzyme glycerol-3-phosphate dehydrogenase [NAD(+)] to synthesize sn-glycerol 3-phosphate. Second, the mitochondrial outer membrane enzyme glycerol-3-phosphate acyltransferase esterifies an acyl-group to the sn-1 position of sn-glycerol 3-phosphate to form 1-acyl-sn-glycerol 3-phosphate (lysophosphatidic acid or LPA). Third, the enzyme 1-acyl-sn-glycerol-3-phosphate acyltransferase converts LPA into phosphatidic acid (PA or 1,2-diacyl-sn-glycerol 3-phosphate) by esterifying an acyl-group to the sn-2 position of the glycerol backbone. PA is then transferred to the inner mitochondrial membrane to continue cardiolipin synthesis. Fourth, magnesium-dependent phosphatidate cytidylyltransferase catalyzes the conversion of PA into CDP-diacylglycerol. Fifth, CDP-diacylglycerol--glycerol-3-phosphate 3-phosphatidyltransferase synthesizes phosphatidylglycerophosphate (PGP). Sixth, phosphatidylglycerophosphatase and protein-tyrosine phosphatase dephosphorylates PGP to form phosphatidylglycerol (PG). Last, cardiolipin synthase catalyzes the synthesis of cardiolipin by transferring a phosphatidyl group from a second CDP-diacylglycerol to PG. It requires a divalent metal cation cofactor.

## Steps
1. NADH + Dihydroxyacetone phosphate + Hydrogen Ion => NAD + Glycerol 3-phosphate; catalysed by Glycerol-3-phosphate dehydrogenase [NAD(+)], cytoplasmic (Gpdh)
2. Stearoyl-CoA + Glycerol 3-phosphate => Coenzyme A + LPA(18:0/0:0); catalysed by BcDNA.GH07066 (mino)
3. LPA(18:0/0:0) + Oleoyl-CoA => Coenzyme A + PA(18:0/18:1(9Z)); catalysed by 1-acyl-sn-glycerol-3-phosphate acyltransferase (Agpat1)
4. Transport: PA(18:0/18:1(9Z)) [Mitochondrial Outer Membrane] => PA(18:0/18:1(9Z)) [Mitochondrial Inner Membrane]
5. Cytidine triphosphate + PA(18:0/18:1(9Z)) => CDP-DG(18:0/18:1(9Z)) + Pyrophosphate; catalysed by Phosphatidate cytidylyltransferase (CdsA-RA); EC 2.7.7.41
6. CDP-DG(18:0/18:1(9Z)) + Glycerol 3-phosphate => Cytidine monophosphate + PGP(18:0/18:1(9Z)); catalysed by CDP-diacylglycerol--glycerol-3-phosphate 3-phosphatidyltransferase (PL D); EC 2.7.8.5
7. Water + PGP(18:0/18:1(9Z)) => PG(18:0/18:1(9Z)) + Phosphate; catalysed by Phosphatidylglycerophosphatase and protein-tyrosine phosphatase 1 (PTPMT1)
8. PG(18:0/18:1(9Z)) + CDP-DG(18:1(9Z)/20:0) => Cytidine monophosphate + CL(18:0/18:1(9Z)/18:1(9Z)/20:0); catalysed by Probable cardiolipin synthase (CMP-forming) (CLS)

## Linked pathways
Glycolysis via Dihydroxyacetone phosphate

## Proteins
Phosphatidate cytidylyltransferase (CdsA-RA, B6IDT4); BcDNA.GH07066 (mino, Q9Y137); 1-acyl-sn-glycerol-3-phosphate acyltransferase (Agpat1, Q9VYJ4); Glycerol-3-phosphate dehydrogenase [NAD(+)], cytoplasmic (Gpdh, Q9VML0); CDP-diacylglycerol--glycerol-3-phosphate 3-phosphatidyltransferase (PL D, Q9VE36); Phosphatidylglycerophosphatase and protein-tyrosine phosphatase 1 (PTPMT1, Q9VCI6); Probable cardiolipin synthase (CMP-forming) (CLS, Q9VBN4)

## Metabolites
CDP-DG(18:0/18:1(9Z)); CDP-DG(18:1(9Z)/20:0); CL(18:0/18:1(9Z)/18:1(9Z)/20:0); Coenzyme A; Cytidine monophosphate; Cytidine triphosphate; Dihydroxyacetone phosphate; Glycerol 3-phosphate; Hydrogen Ion; LPA(18:0/0:0); NAD; NADH; Oleoyl-CoA; PA(18:0/18:1(9Z)); PG(18:0/18:1(9Z)); PGP(18:0/18:1(9Z)); Phosphate; Pyrophosphate; Stearoyl-CoA; Water

## References
PMID 21676256, PMID 22409430, PMID 21985965, PMID 10731132, PMID 12537568, PMID 12537572